One subsystem of BU_carveme_hom (zimmmermann-kogadeeva-group/GEMsembler), a genome-scale metabolic model of an organism or community that the file does not name: 9 reactions and 6 genes.
The model file names no subsystems; reactions are grouped by the subsystem or pathway that their identifiers have in BiGG, VMH, KEGG or MetaCyc, so a group may be only a fragment of its pathway.

- R-3-Hydroxybutanoyl-acyl-carrier protein <=> But-2-enoyl-[acyl-carrier protein] + H2O in the cytosol. 3R-3-Hydroxybutanoyl-acyl-carrier-protein hydro-lyase, no gene assigned.
- NADP+ + R-3-Hydroxybutanoyl-acyl-carrier protein <=> Acetoacetyl-ACP + H+ + NADPH in the cytosol. 3R-3-Hydroxybutanoyl-acyl-carrier protein NADP oxidoreductase, encoded by WP_005828602.1.
- ATP + (R)-Glycerate => 3-Phospho-D-glycerate + ADP + H+ in the cytosol. Glycerate kinase, encoded by WP_034525615.1.
- Sn-Glycero-3-phosphocholine + H2O => Choline + Glycerol 3-phosphate + H+ in the extracellular space. Glycerophosphodiester phosphodiesterase (Glycerophosphocholine), encoded by WP_005827557.1 or WP_005830938.1.
- Glycerophosphoglycerol + H2O => Glycerol 3-phosphate + Glycerol + H+ in the extracellular space. Glycerophosphodiester phosphodiesterase (Glycerophosphoethanolamine), encoded by WP_005827557.1 or WP_005830938.1.
- Glycerophosphoserine + H2O => Glycerol 3-phosphate + H+ + L-Serine in the extracellular space. Glycerophosphodiester phosphodiesterase (Glycerophosphoserine), encoded by WP_005827557.1 or WP_005830938.1.
- Glycerophosphoglycerol [extracellular space] + H2O [cytosol] => Glycerol 3-phosphate [cytosol] + Glycerol [cytosol] + H+ [cytosol]. Glycerophosphodiester phosphodiesterase (Glycerophosphoglycerol), encoded by WP_005827557.1 or WP_005830938.1.
- ATP + Glycerol => ADP + Glycerol 3-phosphate + H+ in the cytosol. Glycerol kinase (reversible), encoded by WP_005830250.1.
- H2O + NAD+ <=> AMP + NMN + 2 H+ in the cytosol. NAD diphosphatase, peroxisomal, encoded by WP_005827771.1.

Subsystem: Lipid Metabolism